Organism: Rattus norvegicus
Category: Metabolic

Description
A triglyceride (TG, triacylglycerol, TAG, or triacylglyceride) is an ester derived from glycerol and three fatty acids. Triglycerides are the main constituents of body fat in humans and other animals, as well as vegetable fat. They are also present in the blood to enable the bidirectional transference of adipose fat and blood glucose from the liver, and are a major component of human skin oils (Wikipedia). De novo biosynthesis of triglycerides is also known as the phosphatidic acid pathway, and it is mainly associated with the liver and adipose tissue. All membrane-localized enzymes are coloured dark green in the image. First, dihydroxyacetone phosphate (or glycerone phosphate) from glycolysis is used by the cytosolic enzyme glycerol-3-phosphate dehydrogenase [NAD(+)] to synthesize sn-glycerol 3-phosphate. Second, the mitochondrial outer membrane enzyme glycerol-3-phosphate acyltransferase esterifies an acyl-group to the sn-1 position of sn-glycerol 3-phosphate to form 1-acyl-sn-glycerol 3-phosphate (lysophosphatidic acid or LPA). The next three steps are localized to the endoplasmic reticulum membrane. The enzyme 1-acyl-sn-glycerol-3-phosphate acyltransferase converts LPA into phosphatidic acid (1,2-diacyl-sn-glycerol 3-phosphate) by esterifying an acyl-group to the sn-2 position of the glycerol backbone. Next, magnesium-dependent phosphatidate phosphatase catalyzes the conversion of phosphatidic acid into diacylglycerol. Last, the enzyme diacylglycerol O-acyltransferase synthesizes triacylglycerol from diacylglycerol and a fatty acyl-CoA.

Steps
1. NADH + Dihydroxyacetone phosphate + Hydrogen Ion => NAD + Glycerol 3-phosphate; enzyme: Glycerol-3-phosphate dehydrogenase [NAD(+)], cytoplasmic (Gpd1l)
2. Oleoyl-CoA + Glycerol 3-phosphate => Coenzyme A + LPA(18:1(9Z)/0:0); enzyme: Glycerol-3-phosphate acyltransferase 2, mitochondrial (Gpat2)
3. Transport: LPA(18:1(9Z)/0:0) [Mitochondrial Outer Membrane] => LPA(18:1(9Z)/0:0) [Endoplasmic Reticulum Membrane]
4. LPA(18:1(9Z)/0:0) + gamma-Linolenoyl-CoA => Coenzyme A + PA(18:1(9Z)/18:3(6Z,9Z,12Z)); enzyme: 1-acylglycerol-3-phosphate O-acyltransferase 1
5. Water + PA(18:1(9Z)/18:3(6Z,9Z,12Z)) => DG(18:1(9Z)/18:3(6Z,9Z,12Z)/0:0) + Phosphate; enzyme: Lipin 2
6. Clupanodonoyl-CoA + DG(18:1(9Z)/18:3(6Z,9Z,12Z)/0:0) => Coenzyme A + TG(18:1(9Z)/18:3(6Z,9Z,12Z)/22:5(7Z,10Z,13Z,16Z,19Z)); enzyme: Diacylglycerol O-acyltransferase (Dgat1)

Linked pathways
Glycolysis via Dihydroxyacetone phosphate

Proteins
Glycerol-3-phosphate dehydrogenase [NAD(+)] (Gpd1l, D3ZAP9); Glycerol-3-phosphate acyltransferase 2, mitochondrial (Gpat2, D3ZI76); 1-acylglycerol-3-phosphate O-acyltransferase 1; Lipin 2; Diacylglycerol O-acyltransferase 1 (Dgat1, Q9ERM3)

Metabolites
Clupanodonoyl-CoA; Coenzyme A; DG(18:1(9Z)/18:3(6Z,9Z,12Z)/0:0); Dihydroxyacetone phosphate; Glycerol 3-phosphate; Hydrogen Ion; LPA(18:1(9Z)/0:0); NAD; NADH; Oleoyl-CoA; PA(18:1(9Z)/18:3(6Z,9Z,12Z)); Phosphate; TG(18:1(9Z)/18:3(6Z,9Z,12Z)/22:5(7Z,10Z,13Z,16Z,19Z)); Water; gamma-Linolenoyl-CoA

Pathway: De Novo Triacylglycerol Biosynthesis TG(18:1(9Z)/18:3(6Z,9Z,12Z)/22:5(7Z,10Z,13Z,16Z,19Z)) (SMP0090457, PW091477)